Cofactor and Prosthetic Group Biosynthesis in Saccharomyces cerevisiae S288C
Subsystem of DBVPG1373 (cdanielmachado/yeast_36_strains), a genome-scale metabolic model of Saccharomyces cerevisiae S288C. It holds 63 reactions and 50 genes.
The model file names no subsystems; reactions are grouped by the subsystem or pathway that their identifiers have in BiGG, VMH, KEGG or MetaCyc, so a group may be only a fragment of its pathway.

reaction | equation | compartment | EC | gene rule | PMID
4-amino-4-deoxychorismate synthase | Chorismate + L-Glutamine → 4-amino-4-deoxychorismate + L-Glutamate | cytosol | 2.6.1.85 | ABZ1 [YNR033W] | - Closed in the default model.
4-aminobenzoate synthase | 4-amino-4-deoxychorismate → 4-Aminobenzoate + H+ + Pyruvate | cytosol | 4.1.3.38 | ABZ2 [YMR289W] | -
Dihydrofolate synthase | ATP + Dihydropteroate + L-Glutamate → ADP + 7,8-Dihydrofolate + H+ + Phosphate | cytosol | 6.3.2.12, 6.3.2.17 | - | -
Dihydrofolate reductase | 7,8-Dihydrofolate + H+ + Nicotinamide adenine dinucleotide phosphate - reduced → Nicotinamide adenine dinucleotide phosphate + 5,6,7,8-Tetrahydrofolate | cytosol | 1.5.1.3 | DFR1 [YOR236W] | -
Gamma-glutamylcysteine synthetase | ATP + L-Cysteine + L-Glutamate → ADP + Gamma-L-Glutamyl-L-cysteine + H+ + Phosphate | cytosol | 6.3.2.2 | GSH1 [YJL101C] | -
Glutathione synthetase | ATP + Gamma-L-Glutamyl-L-cysteine + Glycine → ADP + Reduced glutathione + H+ + Phosphate | cytosol | 6.3.2.3 | GSH2 [YOL049W] | -
S-Formylglutathione hydralase | S-Formylglutathione + H2O ⇌ Formate + Reduced glutathione + H+ | cytosol | 3.1.2.12 | YJL068C | -
Glutamyl-tRNA synthetase | ATP + L-Glutamate + TRNA (Glu) → AMP + L-Glutamyl-tRNA(Glu) + Diphosphate | cytosol | 6.1.1, 6.1.1.17, 6.1.1.24 | GUS1 [YGL245W] | -
O-Phospho-4-hydroxy-L-threonine:2-oxoglutarate aminotransferase | L-Glutamate + 2-Oxo-3-hydroxy-4-phosphobutanoate ⇌ 2-Oxoglutarate + O-Phospho-4-hydroxy-L-threonine | cytosol | 2.6.1.52 | SER1 [YOR184W] | -
4-Hydroxy-L-threonine synthase | H2O + O-Phospho-4-hydroxy-L-threonine → 4-Hydroxy-L-threonine + Phosphate | cytosol | 4.2.3, 4.2.3.1 | THR4 [YCR053W] | -
Adenosylmethionine-8-amino-7-oxononanoate transaminase | 8-Amino-7-oxononanoate + S-Adenosyl-L-methionine ⇌ S-Adenosyl-4-methylthio-2-oxobutanoate + 7,8-Diaminononanoate | cytosol | 2.6.1.62 | BIO3 [YNR058W] | -
Dethiobiotin synthase | ATP + CO2 + 7,8-Diaminononanoate ⇌ ADP + Dethiobiotin + 3 H+ + Phosphate | cytosol | 6.3.3.3 | BIO4 [YNR057C] | -
Chorismate pyruvate lyase | Chorismate → 4-Hydroxybenzoate + Pyruvate | cytosol | 4.1.3.40 | - | -
3,4-Dihydroxy-2-butanone-4-phosphate synthase | D-Ribulose 5-phosphate → 3,4-dihydroxy-2-butanone 4-phosphate + Formate + H+ | cytosol | 4.1.99.12 | RIB3 [YDR487C] | -
Riboflavin synthase | 4-(1-D-Ribitylamino)-5-aminouracil + 3,4-dihydroxy-2-butanone 4-phosphate → 6,7-Dimethyl-8-(1-D-ribityl)lumazine + 2 H2O + Phosphate | cytosol | 2.5.1.78, 2.5.1.9 | RIB4 [YOL143C] | -
Riboflavin synthase | 2 6,7-Dimethyl-8-(1-D-ribityl)lumazine → 4-(1-D-Ribitylamino)-5-aminouracil + Riboflavin | cytosol | 2.5.1.9 | RIB5 [YBR256C] | -
Riboflavin kinase | ATP + Riboflavin → ADP + FMN + H+ | cytosol | 2.7.1.26 | FMN1 [YDR236C] | -
FMN adenylyltransferase | ATP + FMN + H+ → Flavin adenine dinucleotide oxidized + Diphosphate | cytosol | 2.7.7.2 | FAD1 [YDL045C] | -
FMN reductase | FMN + H+ + Nicotinamide adenine dinucleotide - reduced → Reduced FMN + Nicotinamide adenine dinucleotide | cytosol | 1.5.1.-, 1.5.1.36, 1.5.1.39 | LOT6 [YLR011W] | -
FMN reductase | FMN + H+ + Nicotinamide adenine dinucleotide phosphate - reduced → Reduced FMN + Nicotinamide adenine dinucleotide phosphate | cytosol | 1.5.1.-, 1.5.1.38, 1.5.1.39 | LOT6 [YLR011W] | -
Glutathione oxidoreductase | Oxidized glutathione + H+ + Nicotinamide adenine dinucleotide phosphate - reduced → 2 Reduced glutathione + Nicotinamide adenine dinucleotide phosphate | cytosol | 1.8.1.7 | (GLR1 [YPL091W] and GRX3 [YDR098C]) or (GLR1 [YPL091W] and GRX2 [YDR513W]) or (GLR1 [YPL091W] and GRX1 [YCL035C]) or (GLR1 [YPL091W] and GRX4 [YER174C]) | -
GTP cyclohydrolase I | GTP + H2O → 2-Amino-4-hydroxy-6-(erythro-1,2,3-trihydroxypropyl)dihydropteridine triphosphate + Formate + H+ | cytosol | 3.5.4.16 | FOL2 [YGR267C] | -
Dihydroneopterin triphosphate pyrophosphatase | 2-Amino-4-hydroxy-6-(erythro-1,2,3-trihydroxypropyl)dihydropteridine triphosphate + H2O → Dihydroneopterin monophosphate + H+ + Diphosphate | cytosol | 3.6.1.67 | - | -
Dihydroneopterin monophosphate dephosphorylase | Dihydroneopterin monophosphate + H2O → Dihydroneopterin + Phosphate | cytosol | 3.6.1, 3.6.1.- | GET3 [YDL100C] | -
Hydroxyethylthiazole kinase | 4-Methyl-5-(2-hydroxyethyl)-thiazole + ATP → 4-Methyl-5-(2-phosphoethyl)-thiazole + ADP + H+ | cytosol | 2.7.1.50 | THI6 [YPL214C] | -
Thiamine-phosphate diphosphorylase | 2-Methyl-4-amino-5-hydroxymethylpyrimidine diphosphate + 4-Methyl-5-(2-phosphoethyl)-thiazole + H+ → Diphosphate + Thiamin monophosphate | cytosol | 2.5.1.3 | THI6 [YPL214C] | -
Thiamine-phosphate kinase | ATP + Thiamin monophosphate ⇌ ADP + Thiamine diphosphate | cytosol | 2.7.4.16 | - | -
Hydroxymethylpyrimidine kinase (ATP) | 4-Amino-5-hydroxymethyl-2-methylpyrimidine + ATP → 4-Amino-2-methyl-5-phosphomethylpyrimidine + ADP + H+ | cytosol | 2.7.1.49 | THI21 [YPL258C] or THI20 [YOL055C] or THI22 [YPR121W] | -
Phosphomethylpyrimidine kinase | 4-Amino-2-methyl-5-phosphomethylpyrimidine + ATP → 2-Methyl-4-amino-5-hydroxymethylpyrimidine diphosphate + ADP | cytosol | 2.7.4.7 | THI20 [YOL055C] or THI21 [YPL258C] | -
Isopentenyl-diphosphate D-isomerase | Isopentenyl diphosphate ⇌ Dimethylallyl diphosphate | cytosol | 5.3.3.2 | IDI1 [YPL117C] | -
Dimethylallyltranstransferase | Dimethylallyl diphosphate + Isopentenyl diphosphate → Geranyl diphosphate + Diphosphate | cytosol | 2.5.1.1 | ERG20 [YJL167W] | -
Geranyltranstransferase | Geranyl diphosphate + Isopentenyl diphosphate → Farnesyl diphosphate + Diphosphate | cytosol | 2.5.1.10 | ERG20 [YJL167W] | -
3-methyl-2-oxobutanoate hydroxymethyltransferase | 3-Methyl-2-oxobutanoate + H2O + 5,10-Methylenetetrahydrofolate → 2-Dehydropantoate + 5,6,7,8-Tetrahydrofolate | cytosol | 2.1.2.11 | ECM31 [YBR176W] | -
2-dehydropantoate 2-reductase | 2-Dehydropantoate + H+ + Nicotinamide adenine dinucleotide phosphate - reduced → Nicotinamide adenine dinucleotide phosphate + (R)-Pantoate | cytosol | 1.1.1.169 | PAN5 [YHR063C] | -
Pantothenate synthase | Beta-Alanine + ATP + (R)-Pantoate → AMP + H+ + (R)-Pantothenate + Diphosphate | cytosol | 6.3.2.1 | PAN6 [YIL145C] | -
Pantothenate kinase | ATP + (R)-Pantothenate → D-4'-Phosphopantothenate + ADP + H+ | cytosol | 2.7.1.33 | CAB1 [YDR531W] | -
Phosphopantothenate-cysteine ligase | D-4'-Phosphopantothenate + CTP + L-Cysteine → N-((R)-4-Phosphopantothenoyl)-L-cysteine + CMP + H+ + Diphosphate | cytosol | 6.3.2.5 | - | -
Phosphopantothenoylcysteine decarboxylase | N-((R)-4-Phosphopantothenoyl)-L-cysteine + H+ → CO2 + Pantetheine 4'-phosphate | cytosol | 4.1.1.36 | - | -
Pantetheine-phosphate adenylyltransferase | ATP + H+ + Pantetheine 4'-phosphate → Dephospho-CoA + Diphosphate | cytosol | 2.7.7.3 | - | -
Dephospho-CoA kinase | ATP + Dephospho-CoA → ADP + Coenzyme A + H+ | cytosol | 2.7.1.24 | - | -
NAD kinase | ATP + Nicotinamide adenine dinucleotide → ADP + H+ + Nicotinamide adenine dinucleotide phosphate | cytosol | 2.7.1.23 | YEF1 [YEL041W] or UTR1 [YJR049C] or POS5 [YPL188W] | -
NAD nucleosidase | H2O + Nicotinamide adenine dinucleotide → ADPribose + H+ + Nicotinamide | cytosol | 3.2.2.5, 3.2.2.6, 3.5.1.- | - | -
Nicotinamidase | H2O + Nicotinamide ⇌ Nicotinate + Ammonium | cytosol | 3.5.1.19 | PNC1 [YGL037C] | -
NADP phosphatase | H2O + Nicotinamide adenine dinucleotide phosphate → Nicotinamide adenine dinucleotide + Phosphate | cytosol | 3.1.3.-, 3.1.3.1, 3.1.3.2 | - | -
NAD synthase (nh3) | ATP + Deamino-NAD+ + Ammonium → AMP + H+ + Nicotinamide adenine dinucleotide + Diphosphate | cytosol | 6.3.1.5, 6.3.5.1 | QNS1 [YHR074W] | -
Pyrimidine phosphatase | 5-Amino-6-(5'-phosphoribitylamino)uracil + H2O → 4-(1-D-Ribitylamino)-5-aminouracil + Phosphate | cytosol | 3.1.3.-, 3.1.3.104 | - | -
Porphobilinogen synthase | 2 5-Amino-4-oxopentanoate → 2 H2O + H+ + Porphobilinogen | cytosol | 4.2.1.24 | HEM2 [YGL040C] | -
Hydroxymethylbilane synthase | H2O + 4 Porphobilinogen → Hydroxymethylbilane + 4 Ammonium | cytosol | 2.5.1.61, 4.3.1.8 | HEM3 [YDL205C] | -
Uroporphyrinogen-III synthase | Hydroxymethylbilane → H2O + Uroporphyrinogen III | cytosol | 4.2.1.75 | HEM4 [YOR278W] | -
Uroporphyrinogen methyltransferase | 2 S-Adenosyl-L-methionine + Uroporphyrinogen III → 2 S-Adenosyl-L-homocysteine + Dihydrosirohydrochlorin + H+ | cytosol | 2.1.1.107 | MET1 [YKR069W] | - Closed in the default model.
Uroporphyrinogen decarboxylase (uroporphyrinogen III) | 4 H+ + Uroporphyrinogen III → 4 CO2 + Coproporphyrinogen III | cytosol | 4.1.1.37 | HEM12 [YDR047W] | -
Coproporphyrinogen oxidase (O2 required) | Coproporphyrinogen III + 2 H+ + O2 → 2 CO2 + 2 H2O + Protoporphyrinogen IX | cytosol | 1.3.3.3 | HEM13 [YDR044W] | -
Pyridoxal kinase | ATP + Pyridoxal → ADP + H+ + Pyridoxal 5'-phosphate | cytosol | 2.7.1.35 | - | -
Pyridoxine 5'-phosphate oxidase | O2 + Pyridoxine 5'-phosphate ⇌ Hydrogen peroxide + Pyridoxal 5'-phosphate | cytosol | 1.4.3.5 | PDX3 [YBR035C] | -
Pyridoxine kinase | ATP + Pyridoxine → ADP + H+ + Pyridoxine 5'-phosphate | cytosol | 2.7.1.35 | - | -
Quinolinate synthase | Dihydroxyacetone phosphate + Iminoaspartate → 2 H2O + Phosphate + Quinolinate | cytosol | 2.5.1.72 | - | -
Nicotinate-nucleotide diphosphorylase (carboxylating) | 2 H+ + 5-Phospho-alpha-D-ribose 1-diphosphate + Quinolinate → CO2 + Nicotinate D-ribonucleotide + Diphosphate | cytosol | 2.4.2.19 | BNA6 [YFR047C] | - Closed in the default model.
Ribosylnicotinamide kinase | ATP + N Ribosylnicotinamide → ADP + H+ + NMN | cytosol | 2.7.1.22 | NRK1 [YNL129W] | -
Nicotinamide-nucleotide adenylyltransferase | ATP + H+ + NMN → Nicotinamide adenine dinucleotide + Diphosphate | cytosol | 2.7.7.1, 2.7.7.18 | NMA2 [YGR010W] | -
Sirohydrochlorin ferrochelatase | Fe2+ + Sirohydrochlorin → 3 H+ + Siroheme C42H36FeN4O16 | cytosol | 4.99.1.4 | MET8 [YBR213W] | -
Hypothetical enyme | H2O + Pyridoxamine 5'-phosphate → Phosphate + Pyridoxamine | cytosol | 3.1.3.74 | - | -
Pyridoxamine kinase | ATP + Pyridoxamine → ADP + H+ + Pyridoxamine 5'-phosphate | cytosol | 2.7.1.35 | - | -
Pyridoxamine 5'-phosphate oxidase | H2O + O2 + Pyridoxamine 5'-phosphate → Hydrogen peroxide + Ammonium + Pyridoxal 5'-phosphate | cytosol | 1.4.3.5 | PDX3 [YBR035C] | -